SRR9220542.asm1 (Gibbons-Lab/2021_microbiome_course_data): penicillin breakdown
Organism: an organism or community that the file does not name
3 reactions and 4 genes.
The model file names no subsystems; reactions are grouped by the subsystem or pathway that their identifiers have in BiGG, VMH, KEGG or MetaCyc, so a group may be only a fragment of its pathway.

- 6 Aminopenicillanic acid [extracellular space] <=> 6 Aminopenicillanic acid [periplasm]. 6 aminopenicillanic acid transport via outer membrane porin, encoded by k141_103_25 or k141_19_21 or k141_251_20 or k141_6_1. MetaNetX MNXR95094.
- H2O + Penicillin G C16H18N2O4S <=> 6 Aminopenicillanic acid + Phenylacetic acid in the periplasm. Penicillin Amidase (EC 3.5.1.11), no gene assigned. KEGG R04103; MetaNetX MNXR102481.
- Penicillin G C16H18N2O4S [extracellular space] <=> Penicillin G C16H18N2O4S [periplasm]. Penicillin transport via outer membrane porin, encoded by k141_103_25 or k141_19_21 or k141_251_20 or k141_6_1. MetaNetX MNXR102484.

Genes: k141_103_25, k141_19_21, k141_251_20, k141_6_1